Metabolic pathways - Vreelandella sp. F11 (part 6 of 6)
KEGG pathway vre01100
Organism: Vreelandella sp. F11 (Prokaryotes > Bacteria > other Gammaproteobacteria > Vreelandella)
Derived from the reference map by orthology, which does not show that the pathway is active here.
Only part of this genome's gene assignments is listed here.

Further reactions
  Nicotinate D-ribonucleoside <=> Nicotinate. Nicotinate D-ribonucleoside + Orthophosphate <=> Nicotinate + alpha-D-Ribose 1-phosphate + H+ (R02295, EC 2.4.2.1). Catalysed by purine-nucleoside phosphorylase: deoD.
  NAD+ <=> NADP+. NADPH + NAD+ <=> NADP+ + NADH (R00112, EC 1.6.1.1). Catalysed by NAD(P) transhydrogenase: sthA (ACFIOZ_12330).
  dGDP <=> dGTP. dGTP + Pyruvate <=> dGDP + Phosphoenolpyruvate (R01858, EC 2.7.1.40). Catalysed by pyruvate kinase: pyk.
  dGDP <=> dGMP. ATP + dGMP <=> ADP + dGDP (R02090, EC 2.7.4.8). Catalysed by guanylate kinase: gmk.
  dCDP <=> dCMP. ATP + dCMP <=> ADP + dCDP (R01665, EC 2.7.4.25). Catalysed by CMP/dCMP kinase: cmk.
  L-Alanine <=> Pyruvate. L-Alanine + NAD+ + H2O <=> Pyruvate + Ammonia + NADH + H+ (R00396, EC 1.4.1.1). Catalysed by alanine dehydrogenase: ald (ACFIOZ_02515).
  L-Alanine <=> D-Alanine (R00401, EC 5.1.1.1). Catalysed by alanine racemase: alr (ACFIOZ_16150).
  (1R,6S)-1,6-Dihydroxycyclohexa-2,4-diene-1-carboxylate <=> Benzoate. Benzoate + NADPH + H+ + Oxygen <=> (1R,6S)-1,6-Dihydroxycyclohexa-2,4-diene-1-carboxylate + NADP+ (R05622, EC 1.14.12.10). Catalysed by benzoate/toluate 1,2-dioxygenase subunit beta: benB; benzoate/toluate 1,2-dioxygenase reductase component: benC.
  Formate <=> CO2. Formate + NAD+ <=> H+ + CO2 + NADH (R00519, EC 1.17.1.9). Catalysed by formate dehydrogenase iron-sulfur subunit: fdh3B (ACFIOZ_18700).
  L-Citrulline <=> L-Arginine. L-Arginine + H2O <=> L-Citrulline + Ammonia (R00552, EC 3.5.3.6). Catalysed by arginine deiminase: arcA (ACFIOZ_05490).
  Indole <=> L-Tryptophan. L-Serine + Indole <=> L-Tryptophan + H2O (R00674, EC 4.2.1.20). Catalysed by tryptophan synthase alpha chain: trpA.
  Pyridoxal phosphate <=> Pyridoxamine phosphate. Pyridoxamine phosphate + H2O + Oxygen <=> Pyridoxal phosphate + Ammonia + Hydrogen peroxide (R00277, EC 1.4.3.5). Catalysed by pyridoxamine 5'-phosphate oxidase: pdxH.
  2-Dehydro-3-deoxy-D-gluconate <=> (4S)-4,6-Dihydroxy-2,5-dioxohexanoate. 2-Dehydro-3-deoxy-D-gluconate + NAD+ <=> (4S)-4,6-Dihydroxy-2,5-dioxohexanoate + NADH + H+ (R01542, EC 1.1.1.127). Catalysed by 2-dehydro-3-deoxy-D-gluconate 5-dehydrogenase: kduD (ACFIOZ_07765).
  Thymine <=> Thymidine. Thymidine + Orthophosphate <=> Thymine + 2-Deoxy-D-ribose 1-phosphate (R01570, EC 2.4.2.4). Catalysed by thymidine phosphorylase: deoA (ACFIOZ_05380).
  dTTP <=> dTMP. dTTP + H2O <=> dTMP + Diphosphate (R11323, EC 3.6.1.9). Catalysed by nucleoside triphosphate diphosphatase: mazG.
  dTMP <=> Thymine. dTMP + H2O <=> Thymine + 2-Deoxy-D-ribose 1-phosphate (R12956, EC 3.2.2.10). Catalysed by pyrimidine/purine-5'-nucleotide nucleosidase: ppnN.
  Thymidine <=> dTMP. dTMP + H2O <=> Thymidine + Orthophosphate (R01569, EC 3.1.3.5). Catalysed by 5'/3'-nucleotidase: surE.
  7,8-Diaminononanoate <=> 8-Amino-7-(carboxyamino)nonanoate. 7,8-Diaminononanoate + CO2 <=> 8-Amino-7-(carboxyamino)nonanoate (R12933, EC 6.3.3.3). Catalysed by dethiobiotin synthetase: bioD.
  3-Hydroxypimeloyl-CoA <=> 3-Oxopimeloyl-CoA. 3-Hydroxypimeloyl-CoA + NAD+ <=> 3-Oxopimeloyl-CoA + NADH + H+ (R05305, EC 1.1.1.35). Catalysed by 3-hydroxyacyl-CoA dehydrogenase / enoyl-CoA hydratase / 3-hydroxybutyryl-CoA epimerase / enoyl-CoA isomerase: fadB; 3-hydroxyacyl-CoA dehydrogenase: ACFIOZ_19955.
  3-Oxopimeloyl-CoA <=> Glutaryl-CoA. 3-Oxopimeloyl-CoA + CoA <=> Glutaryl-CoA + Acetyl-CoA (R05586, EC 2.3.1.16). Catalysed by acetyl-CoA acyltransferase: fadA.
  Naphthalene-1,2-diol <=> 1-Hydroxy-2-naphthoate. 1-Hydroxy-2-naphthoate + NADH + H+ + Oxygen <=> Naphthalene-1,2-diol + CO2 + NAD+ + H2O (R05632, EC 1.14.13.1). Catalysed by salicylate hydroxylase: salA (ACFIOZ_21275).
  Salicylate <=> Catechol. Salicylate + Oxygen + NADH + H+ <=> Catechol + CO2 + NAD+ + H2O (R00818, EC 1.14.13.1). Catalysed by salicylate hydroxylase: salA.
  Urea <=> HCO3-. Urea + 2 H2O <=> HCO3- + 2 Ammonia (R13420, EC 3.5.1.5). Catalysed by urease subunit alpha: ureC (ACFIOZ_20495); urease subunit gamma: ureA (ACFIOZ_20505).
  4a-Hydroxytetrahydrobiopterin <=> Dihydrobiopterin. 4a-Hydroxytetrahydrobiopterin <=> Dihydrobiopterin + H2O (R04734, EC 4.2.1.96). Catalysed by 4a-hydroxytetrahydrobiopterin dehydratase: ACFIOZ_12040.
  O-Acetyl-L-serine <=> S-Sulfo-L-cysteine. O-Acetyl-L-serine + Thiosulfate <=> S-Sulfo-L-cysteine + Acetate (R03132, EC 2.5.1.144). Catalysed by S-sulfo-L-cysteine synthase (O-acetyl-L-serine-dependent): cysM (ACFIOZ_08930).
  Reduced FMN <=> Dimethylbenzimidazole. Reduced FMN + Oxygen <=> Dimethylbenzimidazole + D-Erythrose 4-phosphate + H2O (R09083, EC 1.13.11.79). Catalysed by 5,6-dimethylbenzimidazole synthase: bluB (ACFIOZ_15445).
  Formaldehyde <=> Formate. Formaldehyde + NAD+ + H2O <=> Formate + NADH + H+ (R00604, EC 1.2.1.46). Catalysed by glutathione-independent formaldehyde dehydrogenase: fdhA (ACFIOZ_20050).
  S-(Hydroxymethyl)glutathione <=> S-Formylglutathione. S-(Hydroxymethyl)glutathione + NAD+ <=> S-Formylglutathione + NADH + H+ (R06983, EC 1.1.1.284). Catalysed by S-(hydroxymethyl)glutathione dehydrogenase / alcohol dehydrogenase: ACFIOZ_04290.
  S-Formylglutathione <=> Formate. S-Formylglutathione + H2O <=> Formate + Glutathione (R00527, EC 3.1.2.12). Catalysed by S-formylglutathione hydrolase: fghA (ACFIOZ_16010).
  D-Galactaro-1,5-lactone <=> D-Galactaro-1,4-lactone (R10846, EC 5.4.1.4). Catalysed by D-galactarolactone isomerase: ACFIOZ_02155.
  D-Tagatose 6-phosphate <=> D-Tagatose 1,6-bisphosphate. D-Tagatose 6-phosphate + ATP <=> D-Tagatose 1,6-bisphosphate + ADP (R03236, EC 2.7.1.11). Catalysed by ATP-dependent phosphofructokinase / diphosphate-dependent phosphofructokinase: ACFIOZ_09870.
  Putrescine <=> N-Acetylputrescine. Acetyl-CoA + Putrescine <=> CoA + N-Acetylputrescine (R01154, EC 2.3.1.57). Catalysed by diamine N-acetyltransferase: speG (ACFIOZ_04935).
  3,4-Dihydroxymandelaldehyde <=> 3,4-Dihydroxyphenylethyleneglycol. 3,4-Dihydroxyphenylethyleneglycol + NAD+ <=> 3,4-Dihydroxymandelaldehyde + NADH + H+ (R04880, EC 1.1.1.1). Catalysed by alcohol dehydrogenase: ACFIOZ_21780; S-(hydroxymethyl)glutathione dehydrogenase / alcohol dehydrogenase: ACFIOZ_04290; alcohol dehydrogenase, propanol-preferring: adhP.
  Creatinine <=> N-Methylhydantoin. Creatinine + H2O <=> N-Methylhydantoin + Ammonia (R02922, EC 3.5.4.21). Catalysed by cytosine/creatinine deaminase: codA.
  L-Glutamate 5-semialdehyde <=> L-Glutamate. L-Glutamate 5-semialdehyde + NAD+ + H2O <=> L-Glutamate + NADH + H+ (R00245, EC 1.2.1.88). Catalysed by RHH-type transcriptional regulator, proline utilization regulon repressor / proline dehydrogenase / delta 1-pyrroline-5-carboxylate dehydrogenase: putA.
  3'-Phosphoadenylyl sulfate <=> Adenylyl sulfate. 3'-Phosphoadenylyl sulfate + H2O <=> Adenylyl sulfate + Orthophosphate (R00508, EC 3.1.3.7). Catalysed by 3'(2'), 5'-bisphosphate nucleotidase: cysQ (ACFIOZ_07355).
  sn-Glycerol 3-phosphate <=> Glycerol. ATP + Glycerol <=> ADP + sn-Glycerol 3-phosphate (R00847, EC 2.7.1.30). Catalysed by glycerol kinase: glpK (ACFIOZ_09415).
  1,2-Diacyl-sn-glycerol <=> 1,2-Diacyl-3-alpha-D-glucosyl-sn-glycerol. UDP-glucose + 1,2-Diacyl-sn-glycerol <=> UDP + 1,2-Diacyl-3-alpha-D-glucosyl-sn-glycerol (R10850, EC 2.4.1.337). Catalysed by 1,2-diacylglycerol 3-alpha-glucosyltransferase: ACFIOZ_14480.
  N-Acetyl-D-glucosamine 6-phosphate <=> D-Glucosamine 6-phosphate. N-Acetyl-D-glucosamine 6-phosphate + H2O <=> D-Glucosamine 6-phosphate + Acetate (R02059, EC 3.5.1.25). Catalysed by N-acetylglucosamine-6-phosphate deacetylase: nagA (ACFIOZ_06345).
  3-(Methylthio)propanoate <=> 1,2-Dihydroxy-5-(methylthio)pent-1-en-3-one. 1,2-Dihydroxy-5-(methylthio)pent-1-en-3-one + Oxygen <=> 3-(Methylthio)propanoate + Formate + CO (R07363, EC 1.13.11.53). Catalysed by 1,2-dihydroxy-3-keto-5-methylthiopentene dioxygenase: ACFIOZ_18515.
  Ethanolamine <=> Acetaldehyde. Ethanolamine <=> Acetaldehyde + Ammonia (R00749, EC 4.3.1.7). Catalysed by ethanolamine ammonia-lyase small subunit: eutC (ACFIOZ_03020).
  CDP-diacylglycerol <=> Phosphatidylglycerophosphate. CDP-diacylglycerol + sn-Glycerol 3-phosphate <=> CMP + Phosphatidylglycerophosphate (R01801, EC 2.7.8.5). Catalysed by CDP-diacylglycerol---glycerol-3-phosphate 3-phosphatidyltransferase: pgsA (ACFIOZ_13770).
  D-Glucose 6-phosphate <=> D-Glucose. ATP + D-Glucose <=> ADP + D-Glucose 6-phosphate (R00299, EC 2.7.1.2). Catalysed by glucokinase: glk.
  D-Glucose 6-phosphate <=> D-Fructose 6-phosphate (R00771, EC 5.3.1.9). Catalysed by glucose-6-phosphate isomerase: pgi.
  Cys-Gly <=> Glycine + L-Cysteine. Cys-Gly + H2O <=> L-Cysteine + Glycine (R00899, EC 3.4.11.2). Catalysed by aminopeptidase N: pepN (ACFIOZ_08200).
  R-S-Cysteinylglycine <=> S-Substituted L-cysteine. R-S-Cysteinylglycine + H2O <=> S-Substituted L-cysteine + Glycine (R04951, EC 3.4.11.2). Catalysed by aminopeptidase N: pepN.
  Glutathione disulfide <=> Glutathione. 2 Glutathione + NADP+ <=> Glutathione disulfide + NADPH + H+ (R00115, EC 1.8.1.7). Catalysed by glutathione reductase (NADPH): gorA (ACFIOZ_10640).
  Peptide <=> L-Proline. Peptide + H2O <=> L-Proline + Peptide (R00135, EC 3.4.11.5). Catalysed by proline iminopeptidase: pip (ACFIOZ_04300).
  L-Asparagine <=> L-Aspartate. L-Asparagine + H2O <=> L-Aspartate + Ammonia (R00485, EC 3.5.1.1). Catalysed by L-asparaginase: ACFIOZ_11780.
  ITP <=> IMP. ITP + H2O <=> IMP + Diphosphate (R00720, EC 3.6.1.66). Catalysed by XTP/dITP diphosphohydrolase: rdgB; nucleoside triphosphate diphosphatase: mazG.
  ITP <=> IDP. ATP + IDP <=> ADP + ITP (R00722, EC 2.7.4.6). Catalysed by nucleoside-diphosphate kinase: ndk.
  Ethanol <=> Acetaldehyde. Ethanol + NAD+ <=> Acetaldehyde + NADH + H+ (R00754, EC 1.1.1.1). Catalysed by alcohol dehydrogenase: ACFIOZ_21780; S-(hydroxymethyl)glutathione dehydrogenase / alcohol dehydrogenase: ACFIOZ_04290; alcohol dehydrogenase, propanol-preferring: adhP.
  Sucrose 6'-phosphate <=> UDP-glucose. UDP-glucose + D-Fructose 6-phosphate <=> UDP + Sucrose 6'-phosphate (R00766, EC 2.4.1.14). Catalysed by sucrose-phosphate synthase: ACFIOZ_01380.
  ADP-ribose <=> D-Ribose 5-phosphate. ADP-ribose + H2O <=> AMP + D-Ribose 5-phosphate (R01054, EC 3.6.1.-). Catalysed by ADP compounds hydrolase: nudE (ACFIOZ_06990).
  2-Oxosuccinamate <=> Oxaloacetate. 2-Oxosuccinamate + H2O <=> Oxaloacetate + Ammonia (R00348, EC 3.5.1.3). Catalysed by omega-amidase: ACFIOZ_11310.
  5-Methylcytosine <=> Thymine. 5-Methylcytosine + H2O <=> Thymine + Ammonia (R01411, EC 3.5.4.1). Catalysed by cytosine/creatinine deaminase: codA.
  Cob(I)alamin <=> Cobamide coenzyme. ATP + Cob(I)alamin <=> Triphosphate + Cobamide coenzyme (R01492, EC 2.5.1.17). Catalysed by cob(I)alamin adenosyltransferase: cobO.
  Deoxycytidine <=> dCMP. dCMP + H2O <=> Deoxycytidine + Orthophosphate (R01664, EC 3.1.3.5). Catalysed by 5'/3'-nucleotidase: surE.
  Pyridoxal <=> Pyridoxamine. Pyridoxamine + H2O + Oxygen <=> Pyridoxal + Ammonia + Hydrogen peroxide (R01710, EC 1.4.3.5). Catalysed by pyridoxamine 5'-phosphate oxidase: pdxH.
  Pyridoxal <=> Pyridoxine. Pyridoxine + Oxygen <=> Pyridoxal + Hydrogen peroxide (R01711, EC 1.4.3.5). Catalysed by pyridoxamine 5'-phosphate oxidase: pdxH.
  (R)-S-Lactoylglutathione <=> (R)-Lactate. (R)-S-Lactoylglutathione + H2O <=> Glutathione + (R)-Lactate (R01736, EC 3.1.2.6). Catalysed by hydroxyacylglutathione hydrolase: gloB (ACFIOZ_11275).
  Nicotinamide-beta-riboside <=> Nicotinamide. Nicotinamide-beta-riboside + Orthophosphate <=> Nicotinamide + alpha-D-Ribose 1-phosphate (R02294, EC 2.4.2.1). Catalysed by purine-nucleoside phosphorylase: deoD.
  Nicotinamide-beta-riboside <=> Nicotinamide D-ribonucleotide. Nicotinamide D-ribonucleotide + H2O <=> Nicotinamide-beta-riboside + Orthophosphate (R02323, EC 3.1.3.5). Catalysed by 5'/3'-nucleotidase: surE.
  Nicotinamide D-ribonucleotide <=> NAD+. NAD+ + H2O <=> AMP + Nicotinamide D-ribonucleotide (R00103, EC 3.6.1.22, 3.6.1.9). Catalysed by NAD+ diphosphatase: nudC; nucleoside triphosphate diphosphatase: mazG.
  Nicotinamide D-ribonucleotide <=> NAD+. ATP + Nicotinamide D-ribonucleotide <=> Diphosphate + NAD+ (R00137, EC 2.7.7.18). Catalysed by nicotinate-nucleotide adenylyltransferase: nadD.
  Deoxycytidine <=> Deoxyuridine. Deoxycytidine + H2O <=> Deoxyuridine + Ammonia (R02485, EC 3.5.4.5). Catalysed by cytidine deaminase: cdd.
  Deoxyuridine <=> dUMP. dUMP + H2O <=> Deoxyuridine + Orthophosphate (R02102, EC 3.1.3.5). Catalysed by 5'/3'-nucleotidase: surE.
  Deoxyuridine <=> Uracil. Deoxyuridine + Orthophosphate <=> Uracil + 2-Deoxy-D-ribose 1-phosphate (R02484, EC 2.4.2.4, 2.4.2.1). Catalysed by thymidine phosphorylase: deoA; purine-nucleoside phosphorylase: deoD.
  (R)-S-Lactoylglutathione <=> Methylglyoxal. (R)-S-Lactoylglutathione <=> Glutathione + Methylglyoxal (R02530, EC 4.4.1.5). Catalysed by lactoylglutathione lyase: gloA (ACFIOZ_01135), gloA (ACFIOZ_02700).
  beta-D-Fructose 6-phosphate <=> alpha-D-Glucose 6-phosphate. alpha-D-Glucose 6-phosphate <=> beta-D-Fructose 6-phosphate (R02740, EC 5.3.1.9). Catalysed by glucose-6-phosphate isomerase: pgi.
  2-Deoxy-D-ribose 5-phosphate <=> D-Glyceraldehyde 3-phosphate. 2-Deoxy-D-ribose 5-phosphate <=> D-Glyceraldehyde 3-phosphate + Acetaldehyde (R01066, EC 4.1.2.4). Catalysed by deoxyribose-phosphate aldolase: deoC (ACFIOZ_05385).
  3-Oxoacyl-[acyl-carrier protein] <=> (3R)-3-Hydroxyacyl-[acyl-carrier protein]. (3R)-3-Hydroxyacyl-[acyl-carrier protein] + NADP+ <=> 3-Oxoacyl-[acyl-carrier protein] + NADPH + H+ (R02767, EC 1.1.1.100). Catalysed by 3-oxoacyl-[acyl-carrier protein] reductase: fabG.
  (3R)-3-Hydroxyacyl-[acyl-carrier protein] <=> trans-2,3-Dehydroacyl-[acyl-carrier protein]. (3R)-3-Hydroxyacyl-[acyl-carrier protein] <=> trans-2,3-Dehydroacyl-[acyl-carrier protein] + H2O (R10208, EC 4.2.1.59). Catalysed by 3-hydroxyacyl-[acyl-carrier protein] dehydratase / trans-2-decenoyl-[acyl-carrier protein] isomerase: fabA.
  UDP-N-acetylmuramoyl-L-alanine <=> UDP-N-acetylmuramoyl-L-alanyl-D-glutamate. ATP + UDP-N-acetylmuramoyl-L-alanine + D-Glutamate <=> ADP + Orthophosphate + UDP-N-acetylmuramoyl-L-alanyl-D-glutamate (R02783, EC 6.3.2.9). Catalysed by UDP-N-acetylmuramoylalanine--D-glutamate ligase: murD (ACFIOZ_08520).
  UDP-N-acetylmuramoyl-L-alanyl-gamma-D-glutamyl-L-lysine <=> UDPMurNAc(oyl-L-Ala-D-gamma-Glu-L-Lys-D-Ala-D-Ala). ATP + UDP-N-acetylmuramoyl-L-alanyl-gamma-D-glutamyl-L-lysine + D-Alanyl-D-alanine <=> ADP + Orthophosphate + UDPMurNAc(oyl-L-Ala-D-gamma-Glu-L-Lys-D-Ala-D-Ala) (R04573, EC 6.3.2.10). Catalysed by UDP-N-acetylmuramoyl-tripeptide--D-alanyl-D-alanine ligase: murF.
  UDPMurNAc(oyl-L-Ala-D-gamma-Glu-L-Lys-D-Ala-D-Ala) <=> MurAc(oyl-L-Ala-D-gamma-Glu-L-Lys-D-Ala-D-Ala)-diphospho-undecaprenol. UDPMurNAc(oyl-L-Ala-D-gamma-Glu-L-Lys-D-Ala-D-Ala) + di-trans,poly-cis-Undecaprenyl phosphate <=> UMP + MurAc(oyl-L-Ala-D-gamma-Glu-L-Lys-D-Ala-D-Ala)-diphospho-undecaprenol (R05629, EC 2.7.8.13). Catalysed by phospho-N-acetylmuramoyl-pentapeptide-transferase: mraY.
  MurAc(oyl-L-Ala-D-gamma-Glu-L-Lys-D-Ala-D-Ala)-diphospho-undecaprenol <=> Undecaprenyl-diphospho-N-acetylmuramoyl-(N-acetylglucosamine)-L-alanyl-gamma-D-glutamyl-L-lysyl-D-alanyl-D-alanine. MurAc(oyl-L-Ala-D-gamma-Glu-L-Lys-D-Ala-D-Ala)-diphospho-undecaprenol + UDP-N-acetyl-alpha-D-glucosamine <=> Undecaprenyl-diphospho-N-acetylmuramoyl-(N-acetylglucosamine)-L-alanyl-gamma-D-glutamyl-L-lysyl-D-alanyl-D-alanine + UDP (R05662, EC 2.4.1.227). Catalysed by UDP-N-acetylglucosamine--N-acetylmuramyl-(pentapeptide) pyrophosphoryl-undecaprenol N-acetylglucosamine transferase: murG.
  XTP <=> Xanthosine 5'-phosphate. XTP + H2O <=> Xanthosine 5'-phosphate + Diphosphate (R02720, EC 3.6.1.66). Catalysed by XTP/dITP diphosphohydrolase: rdgB.
  3-Carboxy-cis,cis-muconate <=> 3,4-Dihydroxybenzoate. 3,4-Dihydroxybenzoate + Oxygen <=> 3-Carboxy-cis,cis-muconate (R01631, EC 1.13.11.3). Catalysed by protocatechuate 3,4-dioxygenase, alpha subunit: pcaG (ACFIOZ_21450); protocatechuate 3,4-dioxygenase, beta subunit: pcaH (ACFIOZ_21455).
  3'-AMP <=> Adenosine. 3'-AMP + H2O <=> Adenosine + Orthophosphate (R01562, EC 3.1.3.6). Catalysed by 5'/3'-nucleotidase: surE.
  3'-UMP <=> Uridine. 3'-UMP + H2O <=> Uridine + Orthophosphate (R01877, EC 3.1.3.6). Catalysed by 5'/3'-nucleotidase: surE.
  Cyanate <=> Carbamate. Cyanate + H+ + HCO3- <=> CO2 + Carbamate (R03546, EC 4.2.1.104). Catalysed by cyanate lyase: cynS (ACFIOZ_06155).
  Carbamate <=> Carbamoyl phosphate. ATP + Carbamate <=> ADP + Carbamoyl phosphate (R01395, EC 6.3.5.5). Catalysed by carbamoyl-phosphate synthase large subunit: carB; carbamoyl-phosphate synthase small subunit: carA.
  L-Selenocysteine <=> L-Alanine + Hydrogen selenide. L-Selenocysteine + Reduced acceptor <=> Hydrogen selenide + L-Alanine + Acceptor (R03599, EC 4.4.1.16). Catalysed by cysteine desulfurase / selenocysteine lyase: ACFIOZ_13370.
  Hydrogen selenide <=> Selenophosphoric acid. ATP + Hydrogen selenide + H2O <=> AMP + Selenophosphoric acid + Orthophosphate (R03595, EC 2.7.9.3). Catalysed by selenide, water dikinase: selD (ACFIOZ_17620).
  2-Dehydro-3-deoxy-L-fuconate <=> L-Fuconate. L-Fuconate <=> 2-Dehydro-3-deoxy-L-fuconate + H2O (R03688, EC 4.2.1.68). Catalysed by L-fuconate dehydratase: ACFIOZ_18385.
  Phylloquinone <=> Phylloquinol. Phylloquinone + NADH + H+ <=> Phylloquinol + NAD+ (R03816, EC 1.6.5.2). Catalysed by NAD(P)H dehydrogenase (quinone): wrbA.
  Glutaminyl-tRNA <=> L-Glutamyl-tRNA(Gln). Glutaminyl-tRNA + L-Glutamate + Orthophosphate + ADP <=> L-Glutamyl-tRNA(Gln) + L-Glutamine + ATP + H2O (R03905, EC 6.3.5.7). Catalysed by aspartyl-tRNA(Asn)/glutamyl-tRNA(Gln) amidotransferase subunit A: ACFIOZ_09385; aspartyl-tRNA(Asn)/glutamyl-tRNA(Gln) amidotransferase subunit B: gatB (ACFIOZ_08250); aspartyl-tRNA(Asn)/glutamyl-tRNA(Gln) amidotransferase subunit C: gatC (ACFIOZ_08260).
  3'-CMP <=> Cytidine. 3'-CMP + H2O <=> Cytidine + Orthophosphate (R02370, EC 3.1.3.6). Catalysed by 5'/3'-nucleotidase: surE.
  3-Hydroxyisovaleryl-CoA <=> 3-Methylcrotonyl-CoA. 3-Hydroxyisovaleryl-CoA <=> 3-Methylcrotonyl-CoA + H2O (R04137, EC 4.2.1.17). Catalysed by enoyl-CoA hydratase: paaF; 3-hydroxyacyl-CoA dehydrogenase / enoyl-CoA hydratase / 3-hydroxybutyryl-CoA epimerase / enoyl-CoA isomerase: fadB.
  (2S,3S)-3-Hydroxy-2-methylbutanoyl-CoA <=> 2-Methylacetoacetyl-CoA. (2S,3S)-3-Hydroxy-2-methylbutanoyl-CoA + NAD+ <=> 2-Methylacetoacetyl-CoA + NADH + H+ (R04203, EC 1.1.1.35). Catalysed by 3-hydroxyacyl-CoA dehydrogenase / enoyl-CoA hydratase / 3-hydroxybutyryl-CoA epimerase / enoyl-CoA isomerase: fadB.
  (2S,3S)-3-Hydroxy-2-methylbutanoyl-CoA <=> 2-Methylbut-2-enoyl-CoA. (2S,3S)-3-Hydroxy-2-methylbutanoyl-CoA <=> 2-Methylbut-2-enoyl-CoA + H2O (R04204, EC 4.2.1.17). Catalysed by enoyl-CoA hydratase: paaF; 3-hydroxyacyl-CoA dehydrogenase / enoyl-CoA hydratase / 3-hydroxybutyryl-CoA epimerase / enoyl-CoA isomerase: fadB.
  Selenohomocysteine <=> L-Selenomethionine. Selenohomocysteine + 5-Methyltetrahydropteroyltri-L-glutamate <=> L-Selenomethionine + Tetrahydropteroyltri-L-glutamate (R09365, EC 2.1.1.13, 2.1.1.14). Catalysed by 5-methyltetrahydrofolate--homocysteine methyltransferase: metH; 5-methyltetrahydropteroyltriglutamate--homocysteine methyltransferase: metE.
  Guanosine 3'-phosphate <=> Guanosine. Guanosine 3'-phosphate + H2O <=> Guanosine + Orthophosphate (R02148, EC 3.1.3.6). Catalysed by 5'/3'-nucleotidase: surE.
  trans-3-Chloroallyl aldehyde <=> trans-3-Chloro-2-propene-1-ol. trans-3-Chloro-2-propene-1-ol + NAD+ <=> trans-3-Chloroallyl aldehyde + NADH + H+ (R05233, EC 1.1.1.1). Catalysed by alcohol dehydrogenase: ACFIOZ_21780; S-(hydroxymethyl)glutathione dehydrogenase / alcohol dehydrogenase: ACFIOZ_04290; alcohol dehydrogenase, propanol-preferring: adhP.
  cis-3-Chloroallyl aldehyde <=> cis-3-Chloro-2-propene-1-ol. cis-3-Chloro-2-propene-1-ol + NAD+ <=> cis-3-Chloroallyl aldehyde + NADH + H+ (R05234, EC 1.1.1.1). Catalysed by alcohol dehydrogenase: ACFIOZ_21780; S-(hydroxymethyl)glutathione dehydrogenase / alcohol dehydrogenase: ACFIOZ_04290; alcohol dehydrogenase, propanol-preferring: adhP.
  Chloroacetic acid <=> Glycolate. Chloroacetic acid + H2O <=> Glycolate + Hydrochloric acid (R05287, EC 3.8.1.2). Catalysed by 2-haloacid dehalogenase: ACFIOZ_14775, ACFIOZ_19420.
  D-Galactarate <=> 5-Dehydro-4-deoxy-D-glucarate. D-Galactarate <=> 5-Dehydro-4-deoxy-D-glucarate + H2O (R05608, EC 4.2.1.42). Catalysed by galactarate dehydratase: garD (ACFIOZ_04995).
  Cobalt-precorrin 3 <=> Cobalt-precorrin 4. Cobalt-precorrin 3 + S-Adenosyl-L-methionine <=> Cobalt-precorrin 4 + S-Adenosyl-L-homocysteine (R05809, EC 2.1.1.131). Catalysed by precorrin-3B C17-methyltransferase / cobalt-factor III methyltransferase: cobJ.
  2-Fluorobenzoate <=> 2-Fluorocyclohexadiene-cis,cis-1,2-diol-1-carboxylate. 2-Fluorobenzoate + NADH + H+ + Oxygen <=> 2-Fluorocyclohexadiene-cis,cis-1,2-diol-1-carboxylate + NAD+ (R08100, EC 1.14.12.10). Catalysed by benzoate/toluate 1,2-dioxygenase subunit beta: benB; benzoate/toluate 1,2-dioxygenase reductase component: benC.
  3-Fluorobenzoate <=> 5-Fluorocyclohexadiene-cis,cis-1,2-diol-1-carboxylate. 3-Fluorobenzoate + NADH + H+ + Oxygen <=> 5-Fluorocyclohexadiene-cis,cis-1,2-diol-1-carboxylate + NAD+ (R08109, EC 1.14.12.10). Catalysed by benzoate/toluate 1,2-dioxygenase subunit beta: benB; benzoate/toluate 1,2-dioxygenase reductase component: benC.
  5-Fluorocyclohexadiene-cis,cis-1,2-diol-1-carboxylate <=> 4-Fluorocatechol. 5-Fluorocyclohexadiene-cis,cis-1,2-diol-1-carboxylate + NAD+ <=> 4-Fluorocatechol + NADH + CO2 + H+ (R08112, EC 1.3.1.25). Catalysed by dihydroxycyclohexadiene carboxylate dehydrogenase: benD.
  4-Fluorocatechol <=> 3-Fluoro-cis,cis-muconate. 4-Fluorocatechol + Oxygen <=> 3-Fluoro-cis,cis-muconate (R08115, EC 1.13.11.1). Catalysed by catechol 1,2-dioxygenase: catA.
  4-Fluorobenzoate <=> 4-Fluorocyclohexadiene-cis,cis-1,2-diol-1-carboxylate. 4-Fluorobenzoate + NADH + H+ + Oxygen <=> 4-Fluorocyclohexadiene-cis,cis-1,2-diol-1-carboxylate + NAD+ (R08110, EC 1.14.12.10). Catalysed by benzoate/toluate 1,2-dioxygenase subunit beta: benB; benzoate/toluate 1,2-dioxygenase reductase component: benC.
  4-Fluorocyclohexadiene-cis,cis-1,2-diol-1-carboxylate <=> 4-Fluorocatechol. 4-Fluorocyclohexadiene-cis,cis-1,2-diol-1-carboxylate + NAD+ <=> 4-Fluorocatechol + NADH + CO2 + H+ (R08113, EC 1.3.1.25). Catalysed by dihydroxycyclohexadiene carboxylate dehydrogenase: benD.
  1D-chiro-Inositol <=> 1-Keto-D-chiro-inositol. 1D-chiro-Inositol + NAD+ <=> 1-Keto-D-chiro-inositol + NADH + H+ (R09951, EC 1.1.1.369). Catalysed by myo-inositol 2-dehydrogenase / D-chiro-inositol 1-dehydrogenase: iolG.
  (S)-2-Aminobutanoate <=> gamma-L-Glutamyl-L-2-aminobutyrate. ATP + L-Glutamate + (S)-2-Aminobutanoate <=> ADP + Orthophosphate + gamma-L-Glutamyl-L-2-aminobutyrate (R10993, EC 6.3.2.2). Catalysed by glutamate---cysteine ligase: gshA.
  gamma-L-Glutamyl-L-2-aminobutyrate <=> Ophthalmate. ATP + gamma-L-Glutamyl-L-2-aminobutyrate + Glycine <=> ADP + Orthophosphate + Ophthalmate (R10994, EC 6.3.2.3). Catalysed by glutathione synthase: gshB.
  H. pylori KDO2-lipid IVA <=> Stearoyl-KDO2-lipid IVA. Octadecanoyl-[acyl-carrier protein] + H. pylori KDO2-lipid IVA <=> Stearoyl-KDO2-lipid IVA + Acyl-carrier protein (R12193, EC 2.3.1.-). Catalysed by Kdo2-lipid IVA lauroyltransferase/acyltransferase: lpxL.
  Acyl-[acyl-carrier protein] <=> Acyl phosphate. Acyl-[acyl-carrier protein] + Orthophosphate <=> Acyl phosphate + Acyl-carrier protein (R12240, EC 2.3.1.274). Catalysed by phosphate acyltransferase: plsX (ACFIOZ_08685).
  Acyl-[acyl-carrier protein] + Malonyl-[acyl-carrier protein] <=> 3-Oxoacyl-[acyl-carrier protein] + CO2 + Acyl-carrier protein (R02768, EC 2.3.1.179, 2.3.1.41). Catalysed by 3-oxoacyl-[acyl-carrier-protein] synthase I: fabB; 3-oxoacyl-[acyl-carrier-protein] synthase II: fabF.

Other genes on the map
  ccoN (ACFIOZ_16935): cytochrome c oxidase cbb3-type subunit I [K00404; EC 7.1.1.9]
  ccoO (ACFIOZ_16940): cytochrome c oxidase cbb3-type subunit II [K00405]
  ccoP (ACFIOZ_16950): cytochrome c oxidase cbb3-type subunit III [K00406]
  petA (ACFIOZ_08435): ubiquinol-cytochrome c reductase iron-sulfur subunit [K00411; EC 7.1.1.8]
  atpB (ACFIOZ_22005): F-type H+-transporting ATPase subunit a [K02108]
  atpE (ACFIOZ_22000): F-type H+-transporting ATPase subunit c [K02110]
  atpA (ACFIOZ_21985): F-type H+/Na+-transporting ATPase subunit alpha [K02111; EC 7.1.2.2, 7.2.2.1]
  atpD (ACFIOZ_21975): F-type H+/Na+-transporting ATPase subunit beta [K02112; EC 7.1.2.2, 7.2.2.1]
  ACFIOZ_21990: F0F1 ATP synthase subunit delta [K02113]
  atpG (ACFIOZ_21980): F-type H+-transporting ATPase subunit gamma [K02115]
  ctaD (ACFIOZ_11635): cytochrome c oxidase subunit I [K02274; EC 7.1.1.9]
  coxB (ACFIOZ_11640): cytochrome c oxidase subunit II [K02275; EC 7.1.1.9]
  coxB (ACFIOZ_13250): cytochrome c oxidase subunit II [K02275; EC 7.1.1.9]
  cyoD (ACFIOZ_05420): cytochrome o ubiquinol oxidase subunit IV [K02300]
  waaF (ACFIOZ_00045): lipopolysaccharide heptosyltransferase II [K02843; EC 2.4.99.24]
  mtgA (ACFIOZ_16005): peptidoglycan glycosyltransferase [K03814; EC 2.4.99.28]
  mrdA (ACFIOZ_12455): penicillin-binding protein 2 [K05515; EC 3.4.16.4]
  ctaD (ACFIOZ_13245): cytochrome c oxidase subunit I+III [K15408; EC 7.1.1.9]

Modules complete in this genome
  Valine/isoleucine biosynthesis, pyruvate => valine / 2-oxobutanoate => isoleucine (M00019)
  Shikimate pathway, phosphoenolpyruvate + erythrose-4P => chorismate (M00022)
  Tryptophan biosynthesis, chorismate => tryptophan (M00023)
  Riboflavin biosynthesis, plants and bacteria, GTP => riboflavin/FMN/FAD (M00125)
  Histidine biosynthesis, PRPP => histidine (M00026)
  Ornithine biosynthesis, glutamate => ornithine (M00028)
  Pyrimidine degradation, uracil => beta-alanine, thymine => 3-aminoisobutanoate (M00046)
  De novo purine biosynthesis, PRPP + glutamine => IMP (M00048)
  Adenine ribonucleotide biosynthesis, IMP => ADP,ATP (M00049)
  Cytochrome c oxidase, cbb3-type (M00156)
  Ectoine biosynthesis, aspartate => ectoine (M00033)
  beta-Oxidation, acyl-CoA synthesis (M00086)
  Polyamine biosynthesis, arginine => agmatine => putrescine => spermidine (M00133)
  CMP-KDO biosynthesis, ribulose-5P => CMP-KDO (M00063)
  ADP-LDmanHep biosynthesis, sedoheptulose-7P => ADP-LDmanHep (M00064)
  Histidine degradation, histidine => N-formiminoglutamate => glutamate (M00045)
  Succinate dehydrogenase, prokaryotes (M00149)
  Citrate cycle, first carbon oxidation, oxaloacetate => 2-oxoglutarate (M00010)
  Citrate cycle, second carbon oxidation, 2-oxoglutarate => oxaloacetate (M00011)
  Glyoxylate cycle (M00012)
  Glycolysis, core module involving three-carbon compounds (M00002)
  Glycolysis (Embden-Meyerhof pathway), glucose => pyruvate (M00001)
  NAD biosynthesis, aspartate => quinolinate => NAD (M00115)
  Ubiquinone biosynthesis, prokaryotes, chorismate (+ polyprenyl-PP) => ubiquinol (M00117)
  Glutathione biosynthesis, glutamate => glutathione (M00118)
  Pantothenate biosynthesis, valine/L-aspartate => pantothenate (M00119)
  Pentose phosphate pathway, non-oxidative phase, fructose-6P => ribose-5P (M00007)
  Entner-Doudoroff pathway, glucose-6P => glyceraldehyde-3P + pyruvate (M00008)
  Proline biosynthesis, glutamate => proline (M00015)
  Lysine biosynthesis, succinyl-DAP pathway, aspartate => lysine (M00016)
  Coenzyme A biosynthesis, pantothenate => CoA (M00120)
  Heme biosynthesis, plants and bacteria, glutamate => heme (M00121)
  Cobalamin biosynthesis, cobyrinate a,c-diamide => cobalamin (M00122)
  Biotin biosynthesis, pimeloyl-ACP/CoA => biotin (M00123)
  Pyridoxal phosphate biosynthesis, erythrose-4P => pyridoxal-P (M00124)
  C5 isoprenoid biosynthesis, non-mevalonate pathway (M00096)
  Cytochrome bc1 complex respiratory unit (M00151)
  Cytochrome c oxidase, prokaryotes (M00155)
  UDP-Glc biosynthesis, Glc => UDP-Glc (M00549)
  Dissimilatory nitrate reduction, nitrate => ammonia (M00530)
  Benzoate degradation, benzoate => catechol / methylbenzoate => methylcatechol (M00551)
  Nicotinate degradation, nicotinate => fumarate (M00622)
  Catechol ortho-cleavage, catechol => 3-oxoadipate (M00568)
  Isoleucine biosynthesis, threonine => 2-oxobutanoate => isoleucine (M00570)
  F-type ATPase, prokaryotes and chloroplasts (M00157)
  Phosphate acetyltransferase-acetate kinase pathway, acetyl-CoA => acetate (M00579)
  Leucine biosynthesis, 2-oxoisovalerate => 2-oxoisocaproate (M00432)
  Fatty acid biosynthesis, elongation (M00083)
  beta-Oxidation (M00087)
  Phosphatidylethanolamine (PE) biosynthesis, PA => PS => PE (M00093)
  dTDP-L-Rha biosynthesis, Glc-1P => dTDP-L-Rha (M00793)
  Lipoic acid biosynthesis, plants and bacteria, octanoyl-ACP => dihydrolipoyl-E2/H (M00881)
  Pyrimidine deoxyribonucleotide biosynthesis, UDP => dTTP (M00938)
  Betaine degradation, bacteria, betaine => pyruvate (M00975)
  Proline degradation, proline => glutamate (M00970)
  UDP-GlcNAc biosynthesis, prokaryotes, Fru-6P => UDP-GlcNAc (M00909)
  Ectoine degradation, ectoine => aspartate (M00919)
  Thiamine salvage pathway, HMP/HET => TMP (M00899)
  UDP-MurNAc biosynthesis, Fru-6P => UDP-MurNAc (M00995)
  Zeaxanthin biosynthesis, lycopene => beta-carotene => zeaxanthin (M01045)
  Methylcitrate cycle (M00982)
